Carbohydrates and related molecules in Microbacterium paraoxydans DSM 15019
Subsystem of EMBL GEMs Microbacterium paraoxydans DSM 15019, a genome-scale metabolic model of Microbacterium paraoxydans DSM 15019. It holds 6 reactions and 3 genes.
The model file names no subsystems; reactions are grouped by the subsystem or pathway that their identifiers have in BiGG, VMH, KEGG or MetaCyc, so a group may be only a fragment of its pathway.

- H2O + Nicotinamide adenine dinucleotide + Propanal -> 2 H+ + Nicotinamide adenine dinucleotide - reduced + Propionate (n-C3:0) in the cytosol. Aldehyde dehydrogenase  propanal  NAD, encoded by hpaE [WP_025103810_1].
- H2O + Nicotinamide adenine dinucleotide + Aminoacetaldehyde -> Glycine + H+ + Nicotinamide adenine dinucleotide - reduced in the cytosol. Aldehyde dehydrogenase  aminoacetaldehyde  NAD, encoded by hpaE [WP_025103810_1].
- H2O + Nicotinamide adenine dinucleotide + Hexanal -> 2 H+ + Hexanoate (n-C6:0) + Nicotinamide adenine dinucleotide - reduced in the cytosol. Aldehyde dehydrogenase  hexanal  NAD (EC 1.2.1.3, 1.2.1.36, 1.2.1.48), encoded by hpaE [WP_025103810_1].
- H2O + Formamide -> Formate + Ammonium in the cytosol. FORAMD (EC 3.5.1.49), encoded by WP_060921127.1.
- ATP + 2-Inosose -> ADP + Dihydroxyacetone phosphate + 2 H+ + Malonate semialdehyde in the cytosol. Inositol catabolic reactions  lumped, no gene assigned.
- Beta D glucose 6 phosphate <-> Beta D Glucose 1 phosphate in the cytosol. B phosphoglucomutase (EC 5.4.2.6), encoded by WP_060923291.1.

Genes: hpaE, WP_060921127.1, WP_060923291.1